# Methane metabolism - Thermococcus sp. P6
KEGG pathway thy00680
Organism: Thermococcus sp. P6 (Prokaryotes > Archaea > Methanobacteriota > Thermococcus)
Genes are placed on KEGG's reference pathway by orthology. The organism may not use every step.
Class: Metabolism > Energy metabolism

Methane is metabolized principally by methanotrophs and methanogens in the global carbon cycle. Methanotrophs consume methane as the only source of carbon, while methanogens produce methane as a metabolic byproduct. Methylotrophs, which are microorganisms that can obtain energy for growth by oxidizing one-carbon compounds, such as methanol and methane, are situated between methanotrophs and methanogens. Methanogens can obtain energy for growth by converting a limited number of substrates to methane under anaerobic conditions. Three types of methanogenic pathways are known: CO2 to methane, methanol to methane, and acetate to methane. Methanogens use 2-mercaptoethanesulfonate (CoM; coenzyme M) as the terminal methyl carrier in methanogenesis and have four enzymes for CoM biosynthesis. Coenzyme B-Coenzyme M heterodisulfide reductase (Hdr), requiring for the final reaction steps of methanogenic pathway, is divided into two types: cytoplasmic HdrABC in most methanogens and membrane-bound HdrED in Methanosarcina species. In methanotrophs and methyltrophs methane is oxidized to form formaldehyde, which is at the diverging point for further oxidation to CO2 for energy source and assimilation for biosynthesis. There are three pathways that convert formaldehyde to C2 or C3 compounds: serine pathway, ribulose monophosphate pathway, and xylulose monophosphate pathway. The first two pathways are found in prokaryotes and the third is found in yeast. As a special case of methylotrophs, various amines can be used as carbon sources in trimethylamine metabolism.

Serine biosynthesis, glycerate-3P => serine (module M00020, complete in this genome):
Step 1: 3-Phospho-D-glycerate => 3-Phosphonooxypyruvate. 3-Phospho-D-glycerate + NAD+ <=> 3-Phosphonooxypyruvate + NADH + H+ (R01513, EC 1.1.1.95). Catalysed by D-3-phosphoglycerate dehydrogenase / 2-oxoglutarate reductase: A3L12_03970.
Step 2: 3-Phosphonooxypyruvate => O-Phospho-L-serine. O-Phospho-L-serine + 2-Oxoglutarate <=> 3-Phosphonooxypyruvate + L-Glutamate (R04173, EC 2.6.1.52). Catalysed by phosphoserine transaminase: A3L12_00570.
Step 3: O-Phospho-L-serine => L-Serine. O-Phospho-L-serine + H2O <=> L-Serine + Orthophosphate (R00582, EC 3.1.3.3). Catalysed by phosphoserine phosphatase: A3L12_03535.

Further reactions:
  Glycine => L-Serine. 5,10-Methylenetetrahydrofolate + Glycine + H2O <=> Tetrahydrofolate + L-Serine (R00945, EC 2.1.2.1). Catalysed by glycine hydroxymethyltransferase: A3L12_07635.
  D-Glycerate => 2-Phospho-D-glycerate. D-Glycerate + ATP <=> 2-Phospho-D-glycerate + ADP (R08572, EC 2.7.1.165). Catalysed by glycerate 2-kinase: A3L12_01480.
  2-Phospho-D-glycerate <=> Phosphoenolpyruvate. 2-Phospho-D-glycerate <=> Phosphoenolpyruvate + H2O (R00658, EC 4.2.1.11). Catalysed by enolase 1/2/3: A3L12_00810, eno (A3L12_04575).
  Coenzyme M 7-mercaptoheptanoylthreonine-phosphate heterodisulfide => Coenzyme B + Coenzyme M. Coenzyme B + Coenzyme M + 2 Reduced ferredoxin + 2 CO2 + 2 H+ <=> Coenzyme M 7-mercaptoheptanoylthreonine-phosphate heterodisulfide + 2 Oxidized ferredoxin + 2 Formate (R11944, EC 1.8.98.6). Catalysed by formate dehydrogenase (coenzyme F420) alpha subunit: A3L12_01285.
  L-Tyrosine => Tyramine. L-Tyrosine <=> Tyramine + CO2 (R00736, EC 4.1.1.25). Catalysed by tyrosine decarboxylase / aspartate 1-decarboxylase: A3L12_00195.
  Glycerone phosphate <=> D-Fructose 1,6-bisphosphate. D-Fructose 1,6-bisphosphate <=> Glycerone phosphate + D-Glyceraldehyde 3-phosphate (R01068, EC 4.1.2.13). Catalysed by fructose 1,6-bisphosphate aldolase/phosphatase: A3L12_04115; fructose-bisphosphate aldolase, class I: A3L12_07320.
  D-Fructose 1,6-bisphosphate => D-Fructose 6-phosphate. D-Fructose 1,6-bisphosphate + H2O <=> D-Fructose 6-phosphate + Orthophosphate (R00762, EC 3.1.3.11). Catalysed by fructose 1,6-bisphosphate aldolase/phosphatase: A3L12_04115.
  D-Ribulose 5-phosphate + Formaldehyde <=> D-arabino-Hex-3-ulose 6-phosphate (R05338, EC 4.1.2.43). Catalysed by 3-hexulose-6-phosphate synthase / 6-phospho-3-hexuloisomerase: A3L12_06325.
  D-arabino-Hex-3-ulose 6-phosphate <=> D-Fructose 6-phosphate (R05339, EC 5.3.1.27). Catalysed by 3-hexulose-6-phosphate synthase / 6-phospho-3-hexuloisomerase: A3L12_06325.
  L-Serine => 5,10-Methylenetetrahydromethanopterin. L-Serine + 5,6,7,8-Tetrahydromethanopterin <=> 5,10-Methylenetetrahydromethanopterin + Glycine + H2O (R09099, EC 2.1.2.1). Catalysed by glycine hydroxymethyltransferase: A3L12_07635.
  2-Phospho-D-glycerate <=> 3-Phospho-D-glycerate (R01518, EC 5.4.2.11, 5.4.2.12). Catalysed by 2,3-bisphosphoglycerate-dependent phosphoglycerate mutase: A3L12_02275; 2,3-bisphosphoglycerate-independent phosphoglycerate mutase: A3L12_05860.
  Formate => CO2. Formate + NAD+ <=> H+ + CO2 + NADH (R00519, EC 1.17.1.9). Catalysed by formate dehydrogenase iron-sulfur subunit: A3L12_01290.
  Formate => CO2. Formate + Coenzyme F420 <=> CO2 + Reduced coenzyme F420 (R10797, EC 1.17.98.3). Catalysed by formate dehydrogenase (coenzyme F420) alpha subunit: A3L12_01285.
  Acetyl-CoA => Pyruvate. 2 Reduced ferredoxin + Acetyl-CoA + CO2 + 2 H+ <=> 2 Oxidized ferredoxin + Pyruvate + CoA (R01196, EC 1.2.7.1). Catalysed by pyruvate ferredoxin oxidoreductase alpha subunit: porA (A3L12_04040); pyruvate ferredoxin oxidoreductase beta subunit: A3L12_04045; pyruvate ferredoxin oxidoreductase delta subunit: porD (A3L12_04035); 2-oxoisovalerate/pyruvate ferredoxin oxidoreductase gamma subunit: A3L12_04015.
  Pyruvate => Phosphoenolpyruvate. ATP + Pyruvate + H2O <=> AMP + Phosphoenolpyruvate + Orthophosphate (R00199, EC 2.7.9.2). Catalysed by pyruvate, water dikinase: A3L12_01100.
  D-Fructose 6-phosphate => D-Fructose 1,6-bisphosphate. ADP + D-Fructose 6-phosphate <=> AMP + D-Fructose 1,6-bisphosphate (R05805, EC 2.7.1.146). Catalysed by ADP-dependent phosphofructokinase/glucokinase: A3L12_01825, A3L12_06865.

Modules complete in this genome:
  Serine biosynthesis, glycerate-3P => serine (M00020)
